R Group Synthesis in Homo sapiens
Subsystem of mcadre_results (LewisLabUCSD/iCHO3K), a genome-scale metabolic model of Homo sapiens. It holds 50 reactions.

- R total + CoA <=> R total Coenzyme A in the cytosol. R group coenzyme a ligase, no gene assigned.
- R total Coenzyme A <=> Palmitoyl-CoA (n-C16:0CoA) in the cytosol. R group to palmitate conversion, no gene assigned.
- Palmitoyl-CoA (n-C16:0CoA) => R group 1 Coenzyme A homo sapiens in the cytosol. R group artificial flux, no gene assigned.
- R group 1 Coenzyme A homo sapiens => R total Coenzyme A in the cytosol. R total flux, no gene assigned.
- R group 1 Coenzyme A homo sapiens + R group 2 Coenzyme A homo sapiens => 2 R total 3 Coenzyme A in the cytosol. R total flux 3 position, no gene assigned.
- R total 3 position + CoA <=> R total 3 Coenzyme A in the cytosol. R group coenzyme a ligase, no gene assigned.
- R total 3 Coenzyme A <=> Palmitoyl-CoA (n-C16:0CoA) in the cytosol. R group to palmitate conversion, no gene assigned.
- R total 2 coenzyme A <=> Palmitoyl-CoA (n-C16:0CoA) in the cytosol. R group to palmitate conversion, no gene assigned.
- R total 2 position + CoA <=> R total 2 coenzyme A in the cytosol. R group coenzyme a ligase, no gene assigned.
- FADH2 [mitochondrion] + Hexadecenoyl-CoA (n-C16:1CoA) [cytosol] => R group 1 Coenzyme A homo sapiens [cytosol] + FAD [mitochondrion]. R group artificial flux (C16:1), no gene assigned.
- Tetradecanoyl-CoA (n-C14:0CoA) => 0.875 R group 1 Coenzyme A homo sapiens in the cytosol. R group artificial flux, no gene assigned.
- 2 FADH2 [mitochondrion] + H+ [mitochondrion] + alpha-Linolenoyl-CoA [cytosol] + NADPH [mitochondrion] => 1.125 R group 2 Coenzyme A homo sapiens [cytosol] + 2 FAD [mitochondrion] + NADP+ [mitochondrion]. R group artificial flux (C18:3, n-3), no gene assigned.
- R group 2 Coenzyme A homo sapiens => R total Coenzyme A in the cytosol. R total flux, no gene assigned.
- R group 2 Coenzyme A homo sapiens + R group 4 Coenzyme A homo sapiens => 2 R total 2 coenzyme A in the cytosol. R total flux 2 position, no gene assigned.
- 2 FADH2 [mitochondrion] + H+ [mitochondrion] + gamma-linolenoyl-CoA [cytosol] + NADPH [mitochondrion] => 1.125 R group 2 Coenzyme A homo sapiens [cytosol] + 2 FAD [mitochondrion] + NADP+ [mitochondrion]. R group artificial flux, no gene assigned.
- 2 FADH2 [mitochondrion] + 2 H+ [mitochondrion] + 2 NADPH [mitochondrion] + stearidonyl coenzyme A [cytosol] => 1.125 R group 2 Coenzyme A homo sapiens [cytosol] + 2 FAD [mitochondrion] + 2 NADP+ [mitochondrion]. R group artificial flux, no gene assigned.
- dihomo-gamma-linolenyl coenzyme A [cytosol] + 2 FADH2 [mitochondrion] + H+ [mitochondrion] + NADPH [mitochondrion] => 1.25 R group 2 Coenzyme A homo sapiens [cytosol] + 2 FAD [mitochondrion] + NADP+ [mitochondrion]. R group artificial flux, no gene assigned.
- C20:4-CoA [cytosol] + 2 FADH2 [mitochondrion] + 2 H+ [mitochondrion] + 2 NADPH [mitochondrion] => 1.25 R group 2 Coenzyme A homo sapiens [cytosol] + 2 FAD [mitochondrion] + 2 NADP+ [mitochondrion]. R group artificial flux, no gene assigned.
- arachidyl coenzyme A => 1.25 R group 2 Coenzyme A homo sapiens in the cytosol. R group artificial flux, no gene assigned.
- 3 FADH2 [mitochondrion] + 2 H+ [mitochondrion] + 2 NADPH [mitochondrion] + timnodonyl coenzyme A [cytosol] => 1.25 R group 2 Coenzyme A homo sapiens [cytosol] + 3 FAD [mitochondrion] + 2 NADP+ [mitochondrion]. R group artificial flux, no gene assigned.
- adrenyl coenzyme A [cytosol] + 2 FADH2 [mitochondrion] + 2 H+ [mitochondrion] + 2 NADPH [mitochondrion] => 1.375 R group 2 Coenzyme A homo sapiens [cytosol] + 2 FAD [mitochondrion] + 2 NADP+ [mitochondrion]. R group artificial flux, no gene assigned.
- FADH2 [mitochondrion] + H+ [mitochondrion] + linoleic coenzyme A [cytosol] + NADPH [mitochondrion] => 1.125 R group 2 Coenzyme A homo sapiens [cytosol] + FAD [mitochondrion] + NADP+ [mitochondrion]. R group artificial flux, no gene assigned.
- clupanodonyl CoA [cytosol] + 3 FADH2 [mitochondrion] + 2 H+ [mitochondrion] + 2 NADPH [mitochondrion] => 1.375 R group 2 Coenzyme A homo sapiens [cytosol] + 3 FAD [mitochondrion] + 2 NADP+ [mitochondrion]. R group artificial flux, no gene assigned.
- docosa-4,7,10,13,16-pentaenoyl coenzyme A [cytosol] + 3 FADH2 [mitochondrion] + 2 H+ [mitochondrion] + 2 NADPH [mitochondrion] => 1.375 R group 2 Coenzyme A homo sapiens [cytosol] + 3 FAD [mitochondrion] + 2 NADP+ [mitochondrion]. R group artificial flux, no gene assigned.
- cervonyl coenzyme A [cytosol] + 3 FADH2 [mitochondrion] + 3 H+ [mitochondrion] + 3 NADPH [mitochondrion] => 1.375 R group 2 Coenzyme A homo sapiens [cytosol] + 3 FAD [mitochondrion] + 3 NADP+ [mitochondrion]. R group artificial flux, no gene assigned.
- Stearoyl-CoA (n-C18:0CoA) => 1.125 R group 3 Coenzyme A homo sapiens in the cytosol. R group artificial flux, no gene assigned.
- R group 3 Coenzyme A homo sapiens => R total Coenzyme A in the cytosol. R total flux, no gene assigned.
- FADH2 [mitochondrion] + Octadecenoyl-CoA (n-C18:1CoA) [cytosol] => 1.125 R group 3 Coenzyme A homo sapiens [cytosol] + FAD [mitochondrion]. R group artificial flux, no gene assigned.
- FADH2 [mitochondrion] + vaccenyl coenzyme A [cytosol] => 1.125 R group 3 Coenzyme A homo sapiens [cytosol] + FAD [mitochondrion]. R group artificial flux, no gene assigned.
- 2 FADH2 [mitochondrion] + linoelaidyl coenzyme A [cytosol] => 1.125 R group 3 Coenzyme A homo sapiens [cytosol] + 2 FAD [mitochondrion]. R group artificial flux, no gene assigned.
- FADH2 [mitochondrion] + Hexadecenoyl-CoA (n-C16:1CoA) [cytosol] => R group 4 Coenzyme A homo sapiens [cytosol] + FAD [mitochondrion]. R group artificial flux, no gene assigned.
- R group 4 Coenzyme A homo sapiens => R total Coenzyme A in the cytosol. R total flux, no gene assigned.
- FADH2 [mitochondrion] + Octadecenoyl-CoA (n-C18:1CoA) [cytosol] => 1.125 R group 4 Coenzyme A homo sapiens [cytosol] + FAD [mitochondrion]. R group artificial flux, no gene assigned.
- FADH2 [mitochondrion] + vaccenyl coenzyme A [cytosol] => 1.125 R group 4 Coenzyme A homo sapiens [cytosol] + FAD [mitochondrion]. R group artificial flux, no gene assigned.
- 2 FADH2 [mitochondrion] + linoelaidyl coenzyme A [cytosol] => 1.125 R group 4 Coenzyme A homo sapiens [cytosol] + 2 FAD [mitochondrion]. R group artificial flux, no gene assigned.
- FADH2 [mitochondrion] + nervonyl coenzyme A [cytosol] => 1.5 R group 4 Coenzyme A homo sapiens [cytosol] + FAD [mitochondrion]. R group artificial flux, no gene assigned.
- FADH2 [mitochondrion] + trans-Octadec-2-enoyl-CoA [cytosol] => 1.125 R group 4 Coenzyme A homo sapiens [cytosol] + FAD [mitochondrion]. R group artificial flux, no gene assigned.
- lignocericyl coenzyme A => 1.5 R group 5 Coenzyme A homo sapiens in the cytosol. R group artificial flux, no gene assigned.
- R group 5 Coenzyme A homo sapiens => R total Coenzyme A in the cytosol. R total flux, no gene assigned.
- Hexacosanoyl-CoA (n-C26:0CoA) => 1.625 R group 5 Coenzyme A homo sapiens in the cytosol. R group artificial flux, no gene assigned.
- eicosatetranoyl coenzyme A [cytosol] + 2 FADH2 [mitochondrion] + 2 H+ [mitochondrion] + 2 NADPH [mitochondrion] => 1.25 R group 5 Coenzyme A homo sapiens [cytosol] + 2 FAD [mitochondrion] + 2 NADP+ [mitochondrion]. R group artificial flux, no gene assigned.
- 3 FADH2 [mitochondrion] + 2 H+ [mitochondrion] + 2 NADPH [mitochondrion] + tetracosapentaenoyl coenzyme A, n-6 [cytosol] => 1.5 R group 5 Coenzyme A homo sapiens [cytosol] + 3 FAD [mitochondrion] + 2 NADP+ [mitochondrion]. R group artificial flux, no gene assigned.
- 3 FADH2 [mitochondrion] + 2 H+ [mitochondrion] + 2 NADPH [mitochondrion] + tetracosapentaenoyl coenzyme A, n-3 [cytosol] => 1.5 R group 5 Coenzyme A homo sapiens [cytosol] + 3 FAD [mitochondrion] + 2 NADP+ [mitochondrion]. R group artificial flux, no gene assigned.
- 2 FADH2 [mitochondrion] + 2 H+ [mitochondrion] + 2 NADPH [mitochondrion] + tetracosatetraenoyl coenzyme A [cytosol] => 1.5 R group 5 Coenzyme A homo sapiens [cytosol] + 2 FAD [mitochondrion] + 2 NADP+ [mitochondrion]. R group artificial flux, no gene assigned.
- 3 FADH2 [mitochondrion] + 3 H+ [mitochondrion] + 3 NADPH [mitochondrion] + tetracosahexaenoyl coenzyme A [cytosol] => 1.5 R group 5 Coenzyme A homo sapiens [cytosol] + 3 FAD [mitochondrion] + 3 NADP+ [mitochondrion]. R group artificial flux, no gene assigned.
- FADH2 [mitochondrion] + trans-Hexadec-2-enoyl-CoA [cytosol] => R group 6 Coenzyme A homo sapiens [cytosol] + FAD [mitochondrion]. R group artificial flux, no gene assigned.
- R group 6 Coenzyme A homo sapiens => R total Coenzyme A in the cytosol. R total flux, no gene assigned.
- R total Coenzyme A <=> Palmitoyl-CoA (n-C16:0CoA) in the mitochondrion. R group to palmitate conversion, no gene assigned.
- R total 2 coenzyme A <=> Palmitoyl-CoA (n-C16:0CoA) in the mitochondrion. R group to palmitate conversion, no gene assigned.
- R total 3 Coenzyme A <=> Palmitoyl-CoA (n-C16:0CoA) in the mitochondrion. R group to palmitate conversion, no gene assigned.